A KEGG organism pathway
Organism: Glaciecola sp. 4H-3-7+YE-5 (Prokaryotes > Bacteria > other Gammaproteobacteria > Glaciecola) (part 9 of 9)
Projected from a reference pathway through KEGG orthologs, so not all of it need apply to this organism.

[Further reactions]
  Nitrile <=> Ammonia. Nitrile + 2 H2O <=> Carboxylate + Ammonia (R00540, EC 3.5.5.1). Catalysed by nitrilase: Glaag_4118.
  L-Asparagine <=> L-Aspartate. ATP + L-Aspartate + L-Glutamine + H2O <=> AMP + Diphosphate + L-Asparagine + L-Glutamate (R00578, EC 6.3.5.4). Catalysed by asparagine synthase (glutamine-hydrolysing): Glaag_1371, Glaag_2527, Glaag_3209, Glaag_4417.
  ITP <=> IDP. ITP + H2O <=> IDP + Orthophosphate (R00719, EC 3.6.1.73). Catalysed by inosine/xanthosine triphosphatase: Glaag_3907.
  ITP <=> IMP. ITP + H2O <=> IMP + Diphosphate (R00720, EC 3.6.1.66). Catalysed by XTP/dITP diphosphohydrolase: Glaag_1064; nucleoside triphosphate diphosphatase: Glaag_3697.
  ITP <=> IDP. ATP + IDP <=> ADP + ITP (R00722, EC 2.7.4.6). Catalysed by nucleoside-diphosphate kinase: Glaag_1202.
  Ethanol <=> Acetaldehyde. Ethanol + NADP+ <=> Acetaldehyde + NADPH + H+ (R00746, EC 1.1.1.2). Catalysed by alcohol/geraniol dehydrogenase (NADP+): Glaag_1975; alcohol dehydrogenase (NADP+): Glaag_2970.
  Ethanol <=> Acetaldehyde. Ethanol + NAD+ <=> Acetaldehyde + NADH + H+ (R00754, EC 1.1.1.1). Catalysed by S-(hydroxymethyl)glutathione dehydrogenase / alcohol dehydrogenase: Glaag_1813, Glaag_2958.
  Mannitol <=> D-Fructose. Mannitol + NAD+ <=> D-Fructose + NADH + H+ (R00868, EC 1.1.1.67). Catalysed by mannitol 2-dehydrogenase: Glaag_0792.
  D-Ribose <=> D-Ribose 5-phosphate. ATP + D-Ribose <=> ADP + D-Ribose 5-phosphate (R01051, EC 2.7.1.15). Catalysed by ribokinase: Glaag_0859.
  ADP-ribose <=> D-Ribose 5-phosphate. ADP-ribose + H2O <=> AMP + D-Ribose 5-phosphate (R01054, EC 3.6.1.13, 3.6.1.-). Catalysed by ADP-ribose diphosphatase: Glaag_0502, Glaag_2808; ADP compounds hydrolase: Glaag_4169.
  O-Acetyl-L-homoserine <=> L-Homocysteine. O-Acetyl-L-homoserine + Hydrogen sulfide <=> L-Homocysteine + Acetate (R01287, EC 2.5.1.49). Catalysed by O-acetylhomoserine (thiol)-lyase: Glaag_0269, Glaag_0687, Glaag_0946.
  5-Methylcytosine <=> Thymine. 5-Methylcytosine + H2O <=> Thymine + Ammonia (R01411, EC 3.5.4.1). Catalysed by cytosine/creatinine deaminase: Glaag_3849.
  D-Xylose <=> D-Xylonolactone. D-Xylose + NAD+ <=> D-Xylonolactone + NADH + H+ (R01429, EC 1.1.1.175). Catalysed by D-xylose 1-dehydrogenase: Glaag_0835.
  2-Dehydro-3-deoxy-D-xylonate <=> Pyruvate. 2-Dehydro-3-deoxy-D-xylonate <=> Pyruvate + Glycolaldehyde (R01782, EC 4.1.2.28). Catalysed by 2-dehydro-3-deoxy-D-pentonate aldolase: Glaag_2035.
  D-Xylose <=> D-Xylulose (R01432, EC 5.3.1.5). Catalysed by xylose isomerase: Glaag_3717.
  Cob(I)alamin <=> Cobamide coenzyme. ATP + Cob(I)alamin <=> Triphosphate + Cobamide coenzyme (R01492, EC 2.5.1.17). Catalysed by cob(I)alamin adenosyltransferase: Glaag_3279.
  Deoxycytidine <=> dCMP. dCMP + H2O <=> Deoxycytidine + Orthophosphate (R01664, EC 3.1.3.5, 3.1.3.89). Catalysed by 5'/3'-nucleotidase: Glaag_3838; 5'-deoxynucleotidase: Glaag_2235; 5'-nucleotidase / UDP-sugar diphosphatase: Glaag_3547.
  Pyridoxal <=> Pyridoxamine. Pyridoxamine + H2O + Oxygen <=> Pyridoxal + Ammonia + Hydrogen peroxide (R01710, EC 1.4.3.5). Catalysed by pyridoxamine 5'-phosphate oxidase: Glaag_0235, Glaag_1185.
  Pyridoxal <=> Pyridoxine. Pyridoxine + Oxygen <=> Pyridoxal + Hydrogen peroxide (R01711, EC 1.4.3.5). Catalysed by pyridoxamine 5'-phosphate oxidase: Glaag_0235, Glaag_1185.
  (R)-S-Lactoylglutathione <=> (R)-Lactate. (R)-S-Lactoylglutathione + H2O <=> Glutathione + (R)-Lactate (R01736, EC 3.1.2.6). Catalysed by hydroxyacylglutathione hydrolase: Glaag_1881.
  O-Acetyl-L-homoserine <=> L-Homoserine. Acetyl-CoA + L-Homoserine <=> CoA + O-Acetyl-L-homoserine (R01776, EC 2.3.1.31). Catalysed by homoserine O-acetyltransferase/O-succinyltransferase: Glaag_2287; homoserine O-succinyltransferase/O-acetyltransferase: Glaag_1307.
  D-Glucosamine <=> D-Glucosamine 6-phosphate. ATP + D-Glucosamine <=> ADP + D-Glucosamine 6-phosphate (R01961, EC 2.7.1.8). Catalysed by glucosamine kinase: Glaag_4048.
  O-Acetyl-L-homoserine <=> L-Homocysteine. O-Acetyl-L-homoserine + Thiosulfate + Thioredoxin + H+ <=> L-Homocysteine + Sulfite + Thioredoxin disulfide + Acetate (R02026). Catalysed by O-acetylhomoserine (thiol)-lyase: Glaag_0269, Glaag_0687, Glaag_0946.
  N-Methylhistamine <=> Methylimidazole acetaldehyde. N-Methylhistamine + H2O + Oxygen <=> Methylimidazole acetaldehyde + Ammonia + Hydrogen peroxide (R04674, EC 1.4.3.4). Catalysed by monoamine oxidase: Glaag_1584, Glaag_2298, Glaag_2609.
  (S)-Lactaldehyde <=> (S)-Lactate. (S)-Lactaldehyde + NAD+ + H2O <=> (S)-Lactate + NADH + H+ (R01446, EC 1.2.1.22). Catalysed by lactaldehyde dehydrogenase / glycolaldehyde dehydrogenase: Glaag_1899.
  Arachidonate <=> Phosphatidylcholine. Phosphatidylcholine + H2O <=> 1-Acyl-sn-glycero-3-phosphocholine + Arachidonate (R01317, EC 3.1.1.4). Catalysed by phospholipase A1/A2: Glaag_2180.
  Nicotinamide-beta-riboside <=> Nicotinamide D-ribonucleotide. Nicotinamide D-ribonucleotide + H2O <=> Nicotinamide-beta-riboside + Orthophosphate (R02323, EC 3.1.3.5). Catalysed by 5'/3'-nucleotidase: Glaag_3838; 5'-nucleotidase / UDP-sugar diphosphatase: Glaag_3547.
  Nicotinamide D-ribonucleotide <=> NAD+. NAD+ + H2O <=> AMP + Nicotinamide D-ribonucleotide (R00103, EC 3.6.1.22, 3.6.1.9). Catalysed by NAD+ diphosphatase: Glaag_0158; nucleoside triphosphate diphosphatase: Glaag_3697.
  Nicotinamide D-ribonucleotide <=> NAD+. ATP + Nicotinamide D-ribonucleotide <=> Diphosphate + NAD+ (R00137, EC 2.7.7.18). Catalysed by nicotinate-nucleotide adenylyltransferase: Glaag_2767.
  Nicotinamide D-ribonucleotide <=> Nicotinate D-ribonucleotide. Nicotinamide D-ribonucleotide + H2O <=> Nicotinate D-ribonucleotide + Ammonia (R02322, EC 3.5.1.42). Catalysed by nicotinamide-nucleotide amidase: Glaag_1091.
  Deoxycytidine <=> Deoxyuridine. Deoxycytidine + H2O <=> Deoxyuridine + Ammonia (R02485, EC 3.5.4.5). Catalysed by cytidine deaminase: Glaag_0803.
  Deoxyuridine <=> dUMP. ATP + Deoxyuridine <=> ADP + dUMP (R02099, EC 2.7.1.21). Catalysed by thymidine kinase: Glaag_0697.
  Deoxyuridine <=> dUMP. dUMP + H2O <=> Deoxyuridine + Orthophosphate (R02102, EC 3.1.3.5, 3.1.3.89). Catalysed by 5'/3'-nucleotidase: Glaag_3838; 5'-deoxynucleotidase: Glaag_2235; 5'-nucleotidase / UDP-sugar diphosphatase: Glaag_3547.
  (R)-Lactaldehyde <=> Methylglyoxal. (R)-Lactaldehyde + NAD+ <=> Methylglyoxal + NADH + H+ (R02527, EC 1.1.1.79). Catalysed by glyoxylate/hydroxypyruvate reductase: Glaag_2946.
  (R)-S-Lactoylglutathione <=> Methylglyoxal. (R)-S-Lactoylglutathione <=> Glutathione + Methylglyoxal (R02530, EC 4.4.1.5). Catalysed by lactoylglutathione lyase: Glaag_1639, Glaag_2994.
  beta-D-Fructose 6-phosphate <=> alpha-D-Glucose 6-phosphate. alpha-D-Glucose 6-phosphate <=> beta-D-Fructose 6-phosphate (R02740, EC 5.3.1.9). Catalysed by glucose-6-phosphate isomerase: Glaag_3616.
  2-Deoxy-D-ribose 5-phosphate <=> Deoxyribose. 2-Deoxy-D-ribose 5-phosphate + ADP <=> Deoxyribose + ATP (R02750, EC 2.7.1.15). Catalysed by ribokinase: Glaag_0859.
  3-Oxoacyl-[acyl-carrier protein] <=> (3R)-3-Hydroxyacyl-[acyl-carrier protein]. (3R)-3-Hydroxyacyl-[acyl-carrier protein] + NADP+ <=> 3-Oxoacyl-[acyl-carrier protein] + NADPH + H+ (R02767, EC 1.1.1.100). Catalysed by 3-oxoacyl-[acyl-carrier protein] reductase: Glaag_0243, Glaag_0775, Glaag_1263, Glaag_2145, Glaag_3457, Glaag_3634, Glaag_3656.
  (3R)-3-Hydroxyacyl-[acyl-carrier protein] <=> trans-2,3-Dehydroacyl-[acyl-carrier protein]. (3R)-3-Hydroxyacyl-[acyl-carrier protein] <=> trans-2,3-Dehydroacyl-[acyl-carrier protein] + H2O (R10208, EC 4.2.1.59). Catalysed by 3-hydroxyacyl-[acyl-carrier protein] dehydratase / trans-2-decenoyl-[acyl-carrier protein] isomerase: Glaag_2244; 3-hydroxyacyl-[acyl-carrier-protein] dehydratase: Glaag_3143.
  UDP-N-acetylmuramoyl-L-alanine <=> UDP-N-acetylmuramoyl-L-alanyl-D-glutamate. ATP + UDP-N-acetylmuramoyl-L-alanine + D-Glutamate <=> ADP + Orthophosphate + UDP-N-acetylmuramoyl-L-alanyl-D-glutamate (R02783, EC 6.3.2.9). Catalysed by UDP-N-acetylmuramoylalanine--D-glutamate ligase: Glaag_0843.
  UDP-N-acetylmuramoyl-L-alanyl-gamma-D-glutamyl-L-lysine <=> UDPMurNAc(oyl-L-Ala-D-gamma-Glu-L-Lys-D-Ala-D-Ala). ATP + UDP-N-acetylmuramoyl-L-alanyl-gamma-D-glutamyl-L-lysine + D-Alanyl-D-alanine <=> ADP + Orthophosphate + UDPMurNAc(oyl-L-Ala-D-gamma-Glu-L-Lys-D-Ala-D-Ala) (R04573, EC 6.3.2.10). Catalysed by UDP-N-acetylmuramoyl-tripeptide--D-alanyl-D-alanine ligase: Glaag_0841.
  UDPMurNAc(oyl-L-Ala-D-gamma-Glu-L-Lys-D-Ala-D-Ala) <=> MurAc(oyl-L-Ala-D-gamma-Glu-L-Lys-D-Ala-D-Ala)-diphospho-undecaprenol. UDPMurNAc(oyl-L-Ala-D-gamma-Glu-L-Lys-D-Ala-D-Ala) + di-trans,poly-cis-Undecaprenyl phosphate <=> UMP + MurAc(oyl-L-Ala-D-gamma-Glu-L-Lys-D-Ala-D-Ala)-diphospho-undecaprenol (R05629, EC 2.7.8.13). Catalysed by phospho-N-acetylmuramoyl-pentapeptide-transferase: Glaag_0842.
  MurAc(oyl-L-Ala-D-gamma-Glu-L-Lys-D-Ala-D-Ala)-diphospho-undecaprenol <=> Undecaprenyl-diphospho-N-acetylmuramoyl-(N-acetylglucosamine)-L-alanyl-gamma-D-glutamyl-L-lysyl-D-alanyl-D-alanine. MurAc(oyl-L-Ala-D-gamma-Glu-L-Lys-D-Ala-D-Ala)-diphospho-undecaprenol + UDP-N-acetyl-alpha-D-glucosamine <=> Undecaprenyl-diphospho-N-acetylmuramoyl-(N-acetylglucosamine)-L-alanyl-gamma-D-glutamyl-L-lysyl-D-alanyl-D-alanine + UDP (R05662, EC 2.4.1.227). Catalysed by UDP-N-acetylglucosamine--N-acetylmuramyl-(pentapeptide) pyrophosphoryl-undecaprenol N-acetylglucosamine transferase: Glaag_0845.
  XTP <=> Xanthosine 5'-phosphate. XTP + H2O <=> Xanthosine 5'-phosphate + Diphosphate (R02720, EC 3.6.1.66). Catalysed by XTP/dITP diphosphohydrolase: Glaag_1064.
  5-Hydroxyindoleacetaldehyde <=> Serotonin. Serotonin + H2O + Oxygen <=> 5-Hydroxyindoleacetaldehyde + Ammonia + Hydrogen peroxide (R02908, EC 1.4.3.4). Catalysed by monoamine oxidase: Glaag_1584, Glaag_2298, Glaag_2609.
  Pantetheine <=> Pantetheine 4'-phosphate. ATP + Pantetheine <=> ADP + Pantetheine 4'-phosphate (R02971, EC 2.7.1.33). Catalysed by type III pantothenate kinase: Glaag_0293.
  Leukotriene B4 <=> Leukotriene A4. Leukotriene A4 + H2O <=> Leukotriene B4 (R03057, EC 3.3.2.6). Catalysed by leukotriene-A4 hydrolase: Glaag_1224.
  UDP-N-acetylmuramoyl-L-alanine <=> UDP-N-acetylmuramate. ATP + UDP-N-acetylmuramate + L-Alanine <=> ADP + Orthophosphate + UDP-N-acetylmuramoyl-L-alanine (R03193, EC 6.3.2.8). Catalysed by UDP-N-acetylmuramate--alanine ligase: Glaag_0846.
  3'-AMP <=> Adenosine. 3'-AMP + H2O <=> Adenosine + Orthophosphate (R01562, EC 3.1.3.6). Catalysed by 5'/3'-nucleotidase: Glaag_3838.
  3'-UMP <=> Uridine. 3'-UMP + H2O <=> Uridine + Orthophosphate (R01877, EC 3.1.3.6). Catalysed by 5'/3'-nucleotidase: Glaag_3838.
  Cyanate <=> Carbamate. Cyanate + H+ + HCO3- <=> CO2 + Carbamate (R03546, EC 4.2.1.104). Catalysed by cyanate lyase: Glaag_0887.
  Carbamate <=> Carbamoyl phosphate. ATP + Carbamate <=> ADP + Carbamoyl phosphate (R01395, EC 6.3.5.5). Catalysed by carbamoyl-phosphate synthase large subunit: Glaag_2048; carbamoyl-phosphate synthase small subunit: Glaag_2047.
  L-Selenocysteine <=> L-Alanine + Hydrogen selenide. L-Selenocysteine + Reduced acceptor <=> Hydrogen selenide + L-Alanine + Acceptor (R03599, EC 4.4.1.16). Catalysed by cysteine desulfurase / selenocysteine lyase: Glaag_1744.
  Linoleate <=> Phosphatidylcholine. Phosphatidylcholine + H2O <=> 1-Acyl-sn-glycero-3-phosphocholine + Linoleate (R07064, EC 3.1.1.4). Catalysed by phospholipase A1/A2: Glaag_2180.
  Glutaminyl-tRNA <=> L-Glutamine. ATP + L-Glutamine + tRNA(Gln) <=> AMP + Diphosphate + Glutaminyl-tRNA (R03652, EC 6.1.1.18). Catalysed by glutaminyl-tRNA synthetase: Glaag_2080.
  Aminoacetone <=> Methylglyoxal. Aminoacetone + H2O + Oxygen <=> Methylglyoxal + Ammonia + Hydrogen peroxide (R02529, EC 1.4.3.4). Catalysed by monoamine oxidase: Glaag_1584, Glaag_2298, Glaag_2609.
  Phylloquinone <=> Phylloquinol. Phylloquinone + NADH + H+ <=> Phylloquinol + NAD+ (R03816, EC 1.6.5.2). Catalysed by NAD(P)H dehydrogenase (quinone): Glaag_2537; NAD(P)H dehydrogenase (quinone): Glaag_1932.
  3'-CMP <=> Cytidine. 3'-CMP + H2O <=> Cytidine + Orthophosphate (R02370, EC 3.1.3.6). Catalysed by 5'/3'-nucleotidase: Glaag_3838.
  3-Hydroxyisovaleryl-CoA <=> 3-Methylcrotonyl-CoA. 3-Hydroxyisovaleryl-CoA <=> 3-Methylcrotonyl-CoA + H2O (R04137, EC 4.2.1.17). Catalysed by 3-hydroxyacyl-CoA dehydrogenase / enoyl-CoA hydratase / 3-hydroxybutyryl-CoA epimerase: Glaag_2668; 3-hydroxyacyl-CoA dehydrogenase / enoyl-CoA hydratase / 3-hydroxybutyryl-CoA epimerase / enoyl-CoA isomerase: Glaag_4107.
  alpha-D-Galactosyl-(1->4)-beta-D-galactosyl-(1->4)-beta-D-glucosyl-(1<->1)-ceramide <=> Lactosylceramide. alpha-D-Galactosyl-(1->4)-beta-D-galactosyl-(1->4)-beta-D-glucosyl-(1<->1)-ceramide + H2O <=> D-Galactose + Lactosylceramide (R03618, EC 3.2.1.22). Catalysed by alpha-galactosidase: Glaag_3678.
  (2S,3S)-3-Hydroxy-2-methylbutanoyl-CoA <=> 2-Methylacetoacetyl-CoA. (2S,3S)-3-Hydroxy-2-methylbutanoyl-CoA + NAD+ <=> 2-Methylacetoacetyl-CoA + NADH + H+ (R04203, EC 1.1.1.35). Catalysed by 3-hydroxyacyl-CoA dehydrogenase / enoyl-CoA hydratase / 3-hydroxybutyryl-CoA epimerase: Glaag_2668; 3-hydroxyacyl-CoA dehydrogenase / enoyl-CoA hydratase / 3-hydroxybutyryl-CoA epimerase / enoyl-CoA isomerase: Glaag_4107.
  (2S,3S)-3-Hydroxy-2-methylbutanoyl-CoA <=> 2-Methylbut-2-enoyl-CoA. (2S,3S)-3-Hydroxy-2-methylbutanoyl-CoA <=> 2-Methylbut-2-enoyl-CoA + H2O (R04204, EC 4.2.1.17). Catalysed by 3-hydroxyacyl-CoA dehydrogenase / enoyl-CoA hydratase / 3-hydroxybutyryl-CoA epimerase: Glaag_2668; 3-hydroxyacyl-CoA dehydrogenase / enoyl-CoA hydratase / 3-hydroxybutyryl-CoA epimerase / enoyl-CoA isomerase: Glaag_4107.
  2-Methylbut-2-enoyl-CoA <=> (S)-2-Methylbutanoyl-CoA. (S)-2-Methylbutanoyl-CoA + Acceptor <=> 2-Methylbut-2-enoyl-CoA + Reduced acceptor (R03172, EC 1.3.8.7). Catalysed by acyl-CoA dehydrogenase: Glaag_0366, Glaag_0706, Glaag_1795.
  O-1-Alk-1-enyl-2-acyl-sn-glycero-3-phosphoethanolamine <=> 2-Acyl-1-(1-alkenyl)-sn-glycero-3-phosphate. O-1-Alk-1-enyl-2-acyl-sn-glycero-3-phosphoethanolamine + H2O <=> 2-Acyl-1-(1-alkenyl)-sn-glycero-3-phosphate + Ethanolamine (R07385, EC 3.1.4.4). Catalysed by phospholipase D1/2: Glaag_3733.
  Phenylpropanoate <=> cis-3-(Carboxy-ethyl)-3,5-cyclo-hexadiene-1,2-diol. Phenylpropanoate + Oxygen + NADH + H+ <=> cis-3-(Carboxy-ethyl)-3,5-cyclo-hexadiene-1,2-diol + NAD+ (R06782, EC 1.14.12.19). Catalysed by 3-phenylpropionate/trans-cinnamate dioxygenase ferredoxin reductase component: Glaag_0387, Glaag_2451.
  5-Hydroxykynurenamine <=> 4,6-Dihydroxyquinoline. 5-Hydroxykynurenamine + H2O + Oxygen <=> 4,6-Dihydroxyquinoline + Ammonia + Hydrogen peroxide + H2O (R04908, EC 1.4.3.4). Catalysed by monoamine oxidase: Glaag_1584, Glaag_2298, Glaag_2609.
  L-Selenocystathionine <=> Selenohomocysteine. L-Selenocystathionine + H2O <=> Selenohomocysteine + Ammonia + Pyruvate (R04941, EC 4.4.1.13). Catalysed by cysteine-S-conjugate beta-lyase: Glaag_3621.
  Selenohomocysteine <=> L-Selenomethionine. Selenohomocysteine + 5-Methyltetrahydropteroyltri-L-glutamate <=> L-Selenomethionine + Tetrahydropteroyltri-L-glutamate (R09365, EC 2.1.1.13, 2.1.1.14). Catalysed by 5-methyltetrahydrofolate--homocysteine methyltransferase: Glaag_1309; 5-methyltetrahydropteroyltriglutamate--homocysteine methyltransferase: Glaag_3485.
  L-Selenomethionine <=> Selenomethionyl-tRNA(Met). ATP + L-Selenomethionine + tRNA(Met) <=> AMP + Diphosphate + Selenomethionyl-tRNA(Met) (R04773, EC 6.1.1.10). Catalysed by methionyl-tRNA synthetase: Glaag_1883.
  Guanosine 3'-phosphate <=> Guanosine. Guanosine 3'-phosphate + H2O <=> Guanosine + Orthophosphate (R02148, EC 3.1.3.6). Catalysed by 5'/3'-nucleotidase: Glaag_3838.
  Ethanol <=> Acetaldehyde. Ethanol + 2 Ferricytochrome c <=> 2 Ferrocytochrome c + Acetaldehyde + 2 H+ (R05198, EC 1.1.2.8). Catalysed by alcohol dehydrogenase (cytochrome c): Glaag_1842.
  trans-3-Chloroallyl aldehyde <=> trans-3-Chloro-2-propene-1-ol. trans-3-Chloro-2-propene-1-ol + NAD+ <=> trans-3-Chloroallyl aldehyde + NADH + H+ (R05233, EC 1.1.1.1). Catalysed by S-(hydroxymethyl)glutathione dehydrogenase / alcohol dehydrogenase: Glaag_1813, Glaag_2958.
  trans-3-Chloro-2-propene-1-ol <=> trans-1,3-Dichloropropene. trans-1,3-Dichloropropene + H2O <=> trans-3-Chloro-2-propene-1-ol + Hydrochloric acid (R05367, EC 3.8.1.5). Catalysed by haloalkane dehalogenase: Glaag_2026.
  cis-3-Chloroallyl aldehyde <=> cis-3-Chloro-2-propene-1-ol. cis-3-Chloro-2-propene-1-ol + NAD+ <=> cis-3-Chloroallyl aldehyde + NADH + H+ (R05234, EC 1.1.1.1). Catalysed by S-(hydroxymethyl)glutathione dehydrogenase / alcohol dehydrogenase: Glaag_1813, Glaag_2958.
  cis-3-Chloro-2-propene-1-ol <=> cis-1,3-Dichloropropene. cis-1,3-Dichloropropene + H2O <=> cis-3-Chloro-2-propene-1-ol + Hydrochloric acid (R05368, EC 3.8.1.5). Catalysed by haloalkane dehalogenase: Glaag_2026.
  Chloroacetaldehyde <=> 2-Chloroethanol. 2-Chloroethanol + 2 Ferricytochrome c <=> Chloroacetaldehyde + 2 Ferrocytochrome c + 2 H+ (R05285, EC 1.1.2.8). Catalysed by alcohol dehydrogenase (cytochrome c): Glaag_1842.
  2-Chloroethanol <=> 1,2-Dichloroethane. 1,2-Dichloroethane + H2O <=> 2-Chloroethanol + Hydrochloric acid (R05284, EC 3.8.1.5). Catalysed by haloalkane dehalogenase: Glaag_2026.
  Chloroacetic acid <=> Glycolate. Chloroacetic acid + H2O <=> Glycolate + Hydrochloric acid (R05287, EC 3.8.1.2). Catalysed by 2-haloacid dehalogenase: Glaag_0188.
  cis-2-Chloro-4-carboxymethylenebut-2-en-1,4-olide <=> 2-Chloromaleylacetate. cis-2-Chloro-4-carboxymethylenebut-2-en-1,4-olide + H2O <=> 2-Chloromaleylacetate (R05511, EC 3.1.1.45). Catalysed by carboxymethylenebutenolidase: Glaag_0120, Glaag_2784.
  Reduced riboflavin <=> Riboflavin. Reduced riboflavin + NADP+ <=> Riboflavin + NADPH + H+ (R05707, EC 1.5.1.41). Catalysed by NAD(P)H-flavin reductase: Glaag_3417.
  4'-Hydroxyacetophenone <=> 4-Hydroxyphenyl acetate. 4'-Hydroxyacetophenone + NADPH + H+ + Oxygen <=> 4-Hydroxyphenyl acetate + NADP+ + H2O (R06892, EC 1.14.13.84). Catalysed by 4-hydroxyacetophenone monooxygenase: Glaag_3898.
  1-(1-Alkenyl)-sn-glycero-3-phosphoethanolamine <=> O-1-Alk-1-enyl-2-acyl-sn-glycero-3-phosphoethanolamine. O-1-Alk-1-enyl-2-acyl-sn-glycero-3-phosphoethanolamine + H2O <=> 1-(1-Alkenyl)-sn-glycero-3-phosphoethanolamine + Carboxylate (R07379, EC 3.1.1.4). Catalysed by phospholipase A1/A2: Glaag_2180.
  4-Fluoromuconolactone <=> 2-Maleylacetate. 4-Fluoromuconolactone + H2O <=> 2-Maleylacetate + Hydrofluoric acid (R08121, EC 3.1.1.45). Catalysed by carboxymethylenebutenolidase: Glaag_0120, Glaag_2784.
  Reduced riboflavin <=> Riboflavin. Reduced riboflavin + NAD+ <=> Riboflavin + NADH + H+ (R09750, EC 1.5.1.41). Catalysed by NAD(P)H-flavin reductase: Glaag_3417.
  Linamarin <=> Acetone cyanohydrin. Linamarin + H2O <=> Acetone cyanohydrin + beta-D-Glucose (R10040, EC 3.2.1.21). Catalysed by beta-glucosidase: Glaag_3503, Glaag_3721, Glaag_3726; beta-glucosidase: Glaag_3724.
  (S)-2-Aminobutanoate <=> 2-Oxobutanoate. (S)-2-Aminobutanoate + 2-Oxoglutarate <=> 2-Oxobutanoate + L-Glutamate (R10991, EC 2.6.1.42). Catalysed by branched-chain amino acid aminotransferase: Glaag_1437.
  (S)-2-Aminobutanoate <=> gamma-L-Glutamyl-L-2-aminobutyrate. ATP + L-Glutamate + (S)-2-Aminobutanoate <=> ADP + Orthophosphate + gamma-L-Glutamyl-L-2-aminobutyrate (R10993, EC 6.3.2.2). Catalysed by glutamate---cysteine ligase: Glaag_2956, Glaag_3029.
  gamma-L-Glutamyl-L-2-aminobutyrate <=> Ophthalmate. ATP + gamma-L-Glutamyl-L-2-aminobutyrate + Glycine <=> ADP + Orthophosphate + Ophthalmate (R10994, EC 6.3.2.3). Catalysed by glutathione synthase: Glaag_3248.
  Oxamate <=> Oxalate. Oxamate + H2O <=> Oxalate + Ammonia (R11617, EC 3.5.1.126). Catalysed by oxamate amidohydrolase: Glaag_2213.
  H. pylori KDO2-lipid IVA <=> Stearoyl-KDO2-lipid IVA. Octadecanoyl-[acyl-carrier protein] + H. pylori KDO2-lipid IVA <=> Stearoyl-KDO2-lipid IVA + Acyl-carrier protein (R12193, EC 2.3.1.-). Catalysed by Kdo2-lipid IVA lauroyltransferase/acyltransferase: Glaag_1571, Glaag_3596.
  Acyl-[acyl-carrier protein] <=> Acyl phosphate. Acyl-[acyl-carrier protein] + Orthophosphate <=> Acyl phosphate + Acyl-carrier protein (R12240, EC 2.3.1.274). Catalysed by phosphate acyltransferase: Glaag_2142.
  Daidzin <=> Daidzein. Daidzin + H2O <=> Daidzein + beta-D-Glucose (R13051, EC 3.2.1.21). Catalysed by beta-glucosidase: Glaag_3503, Glaag_3721, Glaag_3726; beta-glucosidase: Glaag_3724.
  D-Cysteate <=> Pyruvate. D-Cysteate + H2O <=> Pyruvate + HSO3- + Ammonia (R13759). Catalysed by L-cysteate sulfo-lyase: Glaag_1613, Glaag_1767.
  Acyl-[acyl-carrier protein] + Malonyl-[acyl-carrier protein] <=> 3-Oxoacyl-[acyl-carrier protein] + CO2 + Acyl-carrier protein (R02768, EC 2.3.1.179, 2.3.1.41). Catalysed by 3-oxoacyl-[acyl-carrier-protein] synthase I: Glaag_0970; 3-oxoacyl-[acyl-carrier-protein] synthase II: Glaag_2147.
  1,3,4,6-Tetrachloro-1,4-cyclohexadiene + H2O <=> 2,4,5-Trichloro-2,5-cyclohexadiene-1-ol + Hydrochloric acid (R05369, EC 3.8.1.5). Catalysed by haloalkane dehalogenase: Glaag_2026.
  2,4,5-Trichloro-2,5-cyclohexadiene-1-ol + H2O <=> 2,5-Dichloro-2,5-cyclohexadiene-1,4-diol + Hydrochloric acid (R05370, EC 3.8.1.5). Catalysed by haloalkane dehalogenase: Glaag_2026.

[Other genes on the map]
  Glaag_2190: cytochrome c oxidase, cbb3-type, subunit I [K00404; EC 7.1.1.9]
  Glaag_2191: cytochrome c oxidase, cbb3-type, subunit II [K00405]
  Glaag_2193: cytochrome c oxidase, cbb3-type, subunit III [K00406]
  Glaag_2192: Cbb3-type cytochrome oxidase component [K00407]
  Glaag_3692: ubiquinol-cytochrome c reductase, iron-sulfur subunit [K00411; EC 7.1.1.8]
  Glaag_3691: Cytochrome b/b6 domain protein [K00412]
  Glaag_3690: cytochrome c1 [K00413]
  Glaag_2936: cyd operon protein YbgT [K00424; EC 7.1.1.7]
  Glaag_0258: Stearoyl-CoA 9-desaturase [K00507; EC 1.14.19.1]
  Glaag_4265: ATP synthase F0, A subunit [K02108]
  Glaag_4263: ATP synthase F0, B subunit [K02109]
  Glaag_4264: ATP synthase F0, C subunit [K02110]
  Glaag_4261: ATP synthase F1, alpha subunit [K02111; EC 7.1.2.2, 7.2.2.1]
  Glaag_4259: ATP synthase F1, beta subunit [K02112; EC 7.1.2.2, 7.2.2.1]
  Glaag_4262: ATP synthase F1, delta subunit [K02113]
  Glaag_4258: ATP synthase F1, epsilon subunit [K02114]
  Glaag_4260: ATP synthase F1, gamma subunit [K02115]
  Glaag_4202: cytochrome c oxidase assembly protein CtaG/Cox11 [K02258]
  Glaag_1477: cytochrome c oxidase, subunit I [K02274, K15408; EC 7.1.1.9, 7.1.1.9]
  Glaag_4204: cytochrome c oxidase, subunit I [K02274; EC 7.1.1.9]
  Glaag_1476: cytochrome c oxidase, subunit II [K02275; EC 7.1.1.9]
  Glaag_4205: cytochrome c oxidase, subunit II [K02275; EC 7.1.1.9]
  Glaag_1478: cytochrome c oxidase subunit III [K02276; EC 7.1.1.9]
  Glaag_4201: cytochrome c oxidase subunit III [K02276; EC 7.1.1.9]
  Glaag_3106: cytochrome o ubiquinol oxidase, subunit III [K02299]
  Glaag_3105: cytochrome o ubiquinol oxidase subunit IV [K02300]
  Glaag_3635: RbsD or FucU transport [K02431; EC 5.1.3.29]
  Glaag_0839: penicillin-binding protein transpeptidase [K03587; EC 3.4.16.4]
  Glaag_4223: FAD-dependent pyridine nucleotide-disulfide oxidoreductase [K03885; EC 1.6.5.9]
  Glaag_0562: penicillin-binding protein 1B [K05365; EC 2.4.99.28, 3.4.16.4]
  Glaag_0738: penicillin-binding protein, 1A family [K05366; EC 2.4.99.28, 3.4.16.4]
  Glaag_2770: penicillin-binding protein 2 [K05515; EC 3.4.16.4]
  Glaag_2774: Beta-lactamase [K07258; EC 3.4.16.4]
  Glaag_4039: N-acetylmuramyl-L-alanine amidase, negative regulator of AmpC, AmpD [K21469; EC 3.4.16.4]
  Glaag_0423: N-acylglucosamine 2-epimerase [K29027; EC 5.3.1.7]
  Glaag_3506: protein of unknown function DUF718 [K29028; EC 5.1.3.29]
  Glaag_2853: fumarylacetoacetate (FAA) hydrolase [K29029; EC 5.3.2.2]

This pathway is Metabolic pathways - Glaciecola sp. 4H-3-7+YE-5.
KEGG pathway gag01100

[Modules complete in this genome]
  Valine/isoleucine biosynthesis, pyruvate => valine / 2-oxobutanoate => isoleucine (M00019)
  Serine biosynthesis, glycerate-3P => serine (M00020)
  Cysteine biosynthesis, serine => cysteine (M00021)
  Shikimate pathway, phosphoenolpyruvate + erythrose-4P => chorismate (M00022)
  Tryptophan biosynthesis, chorismate => tryptophan (M00023)
  Riboflavin biosynthesis, plants and bacteria, GTP => riboflavin/FMN/FAD (M00125)
  Tetrahydrofolate biosynthesis, GTP => THF (M00126)
  Histidine biosynthesis, PRPP => histidine (M00026)
  Ornithine biosynthesis, glutamate => ornithine (M00028)
  De novo purine biosynthesis, PRPP + glutamine => IMP (M00048)
  Adenine ribonucleotide biosynthesis, IMP => ADP,ATP (M00049)
  Guanine ribonucleotide biosynthesis, IMP => GDP,GTP (M00050)
  Pyrimidine ribonucleotide biosynthesis, UMP => UDP/UTP,CDP/CTP (M00052)
  Cytochrome c oxidase, cbb3-type (M00156)
  Deoxyribonucleotide biosynthesis, ADP/GDP/CDP/UDP => dATP/dGTP/dCTP/dUTP (M00053)
  Leucine degradation, leucine => acetoacetate + acetyl-CoA (M00036)
  beta-Oxidation, acyl-CoA synthesis (M00086)
  CMP-KDO biosynthesis, ribulose-5P => CMP-KDO (M00063)
  Cytochrome bd ubiquinol oxidase (M00153)
  Histidine degradation, histidine => N-formiminoglutamate => glutamate (M00045)
  Succinate dehydrogenase, prokaryotes (M00149)
  Citrate cycle, first carbon oxidation, oxaloacetate => 2-oxoglutarate (M00010)
  Citrate cycle, second carbon oxidation, 2-oxoglutarate => oxaloacetate (M00011)
  Glyoxylate cycle (M00012)
  Glycolysis, core module involving three-carbon compounds (M00002)
  Gluconeogenesis, oxaloacetate => fructose-6P (M00003)
  Pentose phosphate pathway (Pentose phosphate cycle) (M00004)
  PRPP biosynthesis, ribose-5P => PRPP (M00005)
  Pentose phosphate pathway, oxidative phase, glucose-6P => ribulose-5P (M00006)
  Glycolysis (Embden-Meyerhof pathway), glucose => pyruvate (M00001)
  NAD biosynthesis, aspartate => quinolinate => NAD (M00115)
  Glutathione biosynthesis, glutamate => glutathione (M00118)
  Pentose phosphate pathway, non-oxidative phase, fructose-6P => ribose-5P (M00007)
  Entner-Doudoroff pathway, glucose-6P => glyceraldehyde-3P + pyruvate (M00008)
  Citrate cycle (TCA cycle, Krebs cycle) (M00009)
  Proline biosynthesis, glutamate => proline (M00015)
  Lysine biosynthesis, succinyl-DAP pathway, aspartate => lysine (M00016)
  Threonine biosynthesis, aspartate => homoserine => threonine (M00018)
  Coenzyme A biosynthesis, pantothenate => CoA (M00120)
  Heme biosynthesis, plants and bacteria, glutamate => heme (M00121)
  Cobalamin biosynthesis, cobyrinate a,c-diamide => cobalamin (M00122)
  Biotin biosynthesis, pimeloyl-ACP/CoA => biotin (M00123)
  Pyridoxal phosphate biosynthesis, erythrose-4P => pyridoxal-P (M00124)
  Assimilatory sulfate reduction, sulfate => H2S (M00176)
  Cytochrome bc1 complex respiratory unit (M00151)
  Cytochrome c oxidase, prokaryotes (M00155)
  UDP-Glc biosynthesis, Glc => UDP-Glc (M00549)
  Galactonate degradation, De Ley-Doudoroff pathway, galactonate => glycerate-3P (M00552)
  Betaine biosynthesis, choline => betaine (M00555)
  Glycine cleavage system (M00621)
  Galactose degradation, Leloir pathway, galactose => alpha-D-glucose-1P (M00632)
  Cytochrome o ubiquinol oxidase (M00417)
  UDP-Gal biosynthesis, Gal => UDP-Gal (M00554)
  Isoleucine biosynthesis, threonine => 2-oxobutanoate => isoleucine (M00570)
  F-type ATPase, prokaryotes and chloroplasts (M00157)
  Leucine biosynthesis, 2-oxoisovalerate => 2-oxoisocaproate (M00432)
  Fatty acid biosynthesis, initiation (M00082)
  Fatty acid biosynthesis, elongation (M00083)
  CAM (Crassulacean acid metabolism), dark (M00168)
  Pyruvate oxidation, pyruvate => acetyl-CoA (M00307)
  beta-Oxidation (M00087)
  Phosphatidylethanolamine (PE) biosynthesis, PA => PS => PE (M00093)
  Arginine biosynthesis, ornithine => arginine (M00844)
  Siroheme biosynthesis, glutamyl-tRNA => siroheme (M00846)
  Glycogen degradation, glycogen => glucose-6P (M00855)
  dTDP-L-Rha biosynthesis, Glc-1P => dTDP-L-Rha (M00793)
  Glycogen biosynthesis, glucose-1P => glycogen/starch (M00854)
  Lipoic acid biosynthesis, plants and bacteria, octanoyl-ACP => dihydrolipoyl-E2/H (M00881)
  Molybdenum cofactor biosynthesis, GTP => molybdenum cofactor (M00880)
  Proline degradation, proline => glutamate (M00970)
  Guanine ribonucleotide degradation, GMP => Urate (M00959)
  UDP-GlcNAc biosynthesis, prokaryotes, Fru-6P => UDP-GlcNAc (M00909)
  Adenine ribonucleotide degradation, AMP => Urate (M00958)
  UDP-MurNAc biosynthesis, Fru-6P => UDP-MurNAc (M00995)
  UDP-GlcA/GalA biosynthesis, UDP-Glc => UDP-GlcA => UDP-GalA (M00999)
  UDP-MurNAc biosynthesis, anhMurNAc => UDP-MurNAc (M00996)
  Methylcitrate cycle (M00982)
  GDP-Man biosynthesis, Fru-6P => GDP-Man (M01000)

[Related pathways]
  Glycolysis / Gluconeogenesis; Citrate cycle (TCA cycle); Pentose phosphate pathway; Pentose and glucuronate interconversions; Fructose and mannose metabolism; Galactose metabolism; Ascorbate and aldarate metabolism; Fatty acid biosynthesis; Fatty acid degradation; Ubiquinone and other terpenoid-quinone biosynthesis; Oxidative phosphorylation; Arginine biosynthesis; Purine metabolism; Pyrimidine metabolism; Alanine, aspartate and glutamate metabolism; Glycine, serine and threonine metabolism; Monobactam biosynthesis; Cysteine and methionine metabolism; Valine, leucine and isoleucine degradation; Valine, leucine and isoleucine biosynthesis; Lysine biosynthesis; Lysine degradation; Arginine and proline metabolism; Carbapenem biosynthesis; Histidine metabolism; Tyrosine metabolism; Phenylalanine metabolism; Chlorocyclohexane and chlorobenzene degradation; Benzoate degradation; Fluorobenzoate degradation; Tryptophan metabolism; Phenylalanine, tyrosine and tryptophan biosynthesis; Novobiocin biosynthesis; beta-Alanine metabolism; Taurine and hypotaurine metabolism; Selenocompound metabolism; Cyanoamino acid metabolism; D-Amino acid metabolism; Glutathione metabolism; Starch and sucrose metabolism; Other glycan degradation; Amino sugar and nucleotide sugar metabolism; Streptomycin biosynthesis; Polyketide sugar unit biosynthesis; Acarbose and validamycin biosynthesis; Lipopolysaccharide biosynthesis; O-Antigen nucleotide sugar biosynthesis; O-Antigen repeat unit biosynthesis; Exopolysaccharide biosynthesis; Peptidoglycan biosynthesis; Teichoic acid biosynthesis; Glycerolipid metabolism; Inositol phosphate metabolism; Glycerophospholipid metabolism; Ether lipid metabolism; Arachidonic acid metabolism; alpha-Linolenic acid metabolism; Sphingolipid metabolism; Pyruvate metabolism; Toluene degradation; Chloroalkane and chloroalkene degradation; Naphthalene degradation; Aminobenzoate degradation; Glyoxylate and dicarboxylate metabolism; Nitrotoluene degradation; Propanoate metabolism; Styrene degradation; Butanoate metabolism; C5-Branched dibasic acid metabolism; One carbon pool by folate; Methane metabolism; Carbon fixation by Calvin cycle; Other carbon fixation pathways; Thiamine metabolism; Riboflavin metabolism; Vitamin B6 metabolism; Nicotinate and nicotinamide metabolism; Pantothenate and CoA biosynthesis; Biotin metabolism; Lipoic acid metabolism; Folate biosynthesis; Porphyrin metabolism; Terpenoid backbone biosynthesis; Pinene, camphor and geraniol degradation; Nitrogen metabolism; Sulfur metabolism; Caprolactam degradation; Degradation of flavonoids; Biosynthesis of various plant secondary metabolites; Biosynthesis of unsaturated fatty acids; Biosynthesis of vancomycin group antibiotics
